One subsystem of GramPositive.modeltemplate (Tjmoutinho/Lactobacillus), a genome-scale metabolic model of Lactiplantibacillus plantarum WCFS1: 11 reactions and 15 genes.
The model file names no subsystems; reactions are grouped by the subsystem or pathway that their identifiers have in BiGG, VMH, KEGG or MetaCyc, so a group may be only a fragment of its pathway.

1. gamma-glutamyl-gamma aminobutyric acid dehydrogenase, EC 1.2.1.-
   H2O + NADP + gamma-glutamyl-gamma-butyraldehyde -> NADPH + 2 H+ + gamma-Glutamyl-GABA  (cytosol)
   Genes: 220668_._9_._peg_._1132 or 220668_._9_._peg_._2160

2. 4-Guanidinobutanamide amidohydrolase, EC 3.5.1.4
   H2O + 4-Guanidinobutanamide -> NH3 + 4-Guanidinobutanoate  (cytosol)
   Genes: 220668_._9_._peg_._353

3. L-Arginine:4-aminobutanoate amidinotransferase, EC 2.1.4.1
   L-Arginine + GABA <-> Ornithine + 4-Guanidinobutanoate  (cytosol)
   Genes: 220668_._9_._peg_._2183 or 220668_._9_._peg_._2950 or 220668_._9_._peg_._3019

4. L-Ornithine:2-oxo-acid aminotransferase, EC 2.6.1.13
   2-Oxoglutarate + Ornithine <-> L-Glutamate + L-Glutamate5-semialdehyde  (cytosol)
   Genes: fig|220668.9.peg.402

5. Acetyl-CoA:L-glutamate N-acetyltransferase, EC 2.3.1.1
   Acetyl-CoA + L-Glutamate -> CoA + H+ + N-Acetyl-L-glutamate  (cytosol)
   Genes: 220668_._9_._peg_._437

6. N2-Acetyl-L-ornithine:L-glutamate N-acetyltransferase, EC 2.3.1.35
   L-Glutamate + N-Acetylornithine <-> Ornithine + N-Acetyl-L-glutamate  (cytosol)
   Genes: 220668_._9_._peg_._437

7. L-ornithine carboxy-lyase (putrescine-forming), EC 4.1.1.17
   Ornithine + H+ -> CO2 + Putrescine  (cytosol)
   Genes: 220668_._9_._peg_._1447

8. ATP:N-acetyl-L-glutamate 5-phosphotransferase, EC 2.7.2.8
   ATP + N-Acetyl-L-glutamate <-> ADP + n-acetylglutamyl-phosphate  (cytosol)
   Genes: 220668_._9_._peg_._438 or 220668_._9_._peg_._438

9. N-acetyl-L-glutamate-5-semialdehyde:NADP+ 5-oxidoreductase (phosphrylating), EC 1.2.1.38
   NADPH + H+ + n-acetylglutamyl-phosphate -> NADP + Phosphate + 2-Acetamido-5-oxopentanoate  (cytosol)
   Genes: 220668_._9_._peg_._401 or 220668_._9_._peg_._436

10. carbamoyl-phosphate:N2-acetyl-L-ornithine carbamoyltransferase, EC 2.1.3.9
   Carbamoylphosphate + N-Acetylornithine -> Phosphate + H+ + N-Acetyl-L-citrulline  (cytosol)
   Genes: 220668_._9_._peg_._2623 or 220668_._9_._peg_._2949 or 220668_._9_._peg_._917

11. rxn05126, EC 1.2.1.-
   H2O + NAD + gamma-glutamyl-gamma-butyraldehyde -> NADH + 2 H+ + gamma-Glutamyl-GABA  (cytosol)
   Genes: 220668_._9_._peg_._1132 or 220668_._9_._peg_._2160

Genes: fig|220668.9.peg.402, 220668_._9_._peg_._437, 220668_._9_._peg_._1447, 220668_._9_._peg_._1132, 220668_._9_._peg_._2160, 220668_._9_._peg_._353, 220668_._9_._peg_._438, 220668_._9_._peg_._2623, 220668_._9_._peg_._2949, 220668_._9_._peg_._917, 220668_._9_._peg_._2183, 220668_._9_._peg_._2950, 220668_._9_._peg_._3019, 220668_._9_._peg_._401, 220668_._9_._peg_._436

Subsystem: Arginine and proline metabolism